Path2Models BMID000000142542: Sulfur metabolism
Organism: Marinobacter hydrocarbonoclasticus ATCC 49840
12 reactions and 10 genes.
The model assigns no subsystems; reactions are grouped by the KEGG pathway of their KEGG reaction, so a group may be only a fragment of its pathway. Arrows are two-way because the pipeline did not curate directions.

1. O3-acetyl-L-serine:hydrogen-sulfide 2-amino-2-carboxyethyltransferase, EC 2.5.1.47, 2.5.1.49, 2.5.1.65, 4.2.99.8
   acetate + L-cysteine zwitterion ⇌ O-acetyl-L-serine zwitterion + hydrogen sulfide  (intracellular)
   Genes: cysM [MARHY0987] or cysK [MARHY3599]

2. acetyl-CoA:L-serine O-acetyltransferase, EC 2.3.1.30
   CoA + O-acetyl-L-serine zwitterion ⇌ acetyl-CoA(4-) + L-serine  (intracellular)
   Genes: cysE [MARHY2161]

3. O4-succinyl-L-homoserine:hydrogen sulfide S-(3-amino-3-carboxypropyl)transferase, EC 2.5.1.-, 2.5.1.48, 4.2.99.9
   O-succinyl-L-homoserinate(1-) + hydrogen sulfide ⇌ homocysteine zwitterion + succinate(2-)  (intracellular)
   Genes: MARHY_RS08330 [MARHY1735]

4. hydrogen-sulfide:NADP+ oxidoreductase, EC 1.8.1.2, 1.8.2.2
   3 H2O + 3 NADP(+) + hydrogen sulfide ⇌ 3 H(+) + 3 NADPH + HSO(3)(-)  (intracellular)
   Genes: MARHY_RS08445 [MARHY1759] or MARHY_RS09110 [MARHY1913]

5. adenosine 3',5'-bisphosphate,sulfite:oxidized-thioredoxin oxidoreductase (3'-phosphoadenosine-5'-phosphosulfate -forming), EC 1.8.4.8
   H(+) + thioredoxin disulfide + adenosine 3',5'-bisphosphate + HSO(3)(-) ⇌ thioredoxin + 3'-phosphoadenosine-5'-phosphosulfate  (intracellular)
   Genes: MARHY_RS08175 [MARHY1702]

6. ATP:adenylylsulfate 3'-phosphotransferase, EC 2.7.1.25
   H(+) + 3'-phosphoadenosine-5'-phosphosulfate + ADP ⇌ adenosine 5'-phosphosulfate + ATP  (intracellular)
   Genes: cysN [MARHY2622] or cysQ [MARHY2559]

7. ATP:sulfate adenylyltransferase, EC 2.7.7.4
   H(+) + ATP + sulfate ⇌ diphosphate(3-) + adenosine 5'-phosphosulfate  (intracellular)
   Genes: cysD [MARHY2621] or cysN [MARHY2622]

8. 3'-Phospho-5'-adenylyl sulfate 3'-phosphohydrolase, EC 3.1.3.7
   H2O + 3'-phosphoadenosine-5'-phosphosulfate ⇌ adenosine 5'-phosphosulfate + phosphate  (intracellular)
   Genes: cysQ [MARHY2559] or cysN [MARHY2622]

9. ADP:sulfate adenylyltransferase, EC 2.7.7.5
   H(+) + sulfate + ADP ⇌ adenosine 5'-phosphosulfate + phosphate  (intracellular)
   Genes: cysD [MARHY2621] or cysN [MARHY2622]

10. Adenylylsulfate sulfohydrolase, EC 3.6.2.1
   H2O + adenosine 5'-phosphosulfate ⇌ 2 H(+) + AMP + sulfate  (intracellular)
   Genes: cysD [MARHY2621] or cysN [MARHY2622]

11. Hydrogen-sulfide:ferredoxin oxidoreductase, EC 1.8.7.1
   8 H(+) + 3 reduced ferredoxin + HSO(3)(-) ⇌ 3 oxidized ferredoxin + 3 H2O + hydrogen sulfide  (intracellular)
   Genes: MARHY_RS08445 [MARHY1759] or MARHY_RS09110 [MARHY1913]

12. hydrogen-sulfide:acceptor oxidoreductase, EC 1.8.99.1
   3 H2O + hydrogen sulfide + an oxidized electron acceptor ⇌ 6 H(+) + AH2 + HSO(3)(-)  (intracellular)
   Genes: MARHY_RS08445 [MARHY1759] or MARHY_RS09110 [MARHY1913]

Genes: cysD, cysN, cysQ, MARHY_RS08330, cysM, cysK, cysE, MARHY_RS08175, MARHY_RS08445, MARHY_RS09110